# Nitrogen cycle - Methanomicrobium antiquum
KEGG pathway manq01310
Organism: Methanomicrobium antiquum (Prokaryotes > Archaea > Methanobacteriota > Methanomicrobium)
Genes are placed on KEGG's reference pathway by orthology. The organism may not use every step.
Class: Pathway map

[Reactions]
Nitrogen => Ammonia. 16 ATP + Nitrogen + 8 Reduced ferredoxin + 8 H+ + 16 H2O <=> 16 Orthophosphate + 16 ADP + 8 Oxidized ferredoxin + 2 Ammonia + Hydrogen (R05185, EC 1.18.6.1). Catalysed by nitrogenase molybdenum-iron protein alpha chain: L1994_02295; nitrogenase iron protein NifH: cfbC (L1994_01605), L1994_02290, L1994_02750; nitrogenase molybdenum-iron protein beta chain: L1994_02300.

[Modules complete in this genome]
Nitrogen fixation, nitrogen => ammonia (M00175)
